reduced_model_ZeLa_P6_Bio144 (LewisLabUCSD/iCHO3K): N-GLYCAN METABOLISM
Organism: an organism or community that the file does not name
22 reactions and 26 genes.

1. UDP-GlcNAc:betaGal beta-1,3-N-acetylglucosaminyltransferase 3, Golgi apparatus
   udpgalactose + d-galactosyl-n-acylsphingosine → H+ + udp c9h11n2o12p2 + digalactosylceramide  (Golgi apparatus)
   Genes: A4galt

2. glycosylasparaginase, lysosomal
   h2o + n-acetyl-beta-d-glucosaminyl-1,2-alpha-d-mannosyl-1,3-(n-acetyl-beta-d-glucosaminyl-1,2-alpha-d-mannosyl-1,6)-(n-acetyl-beta-d-glucosaminyl-1,4)-beta-d-mannosyl-1,4-n-acetyl-beta-d-glucosaminyl-r → n2m2nmasn (w/o peptide linkage) + protein-linked asparagine residue (n-glycosylation site)  (lysosome)
   Genes: Aga

3. endo-beta-N-acetylglucosaminidase, lysosomal
   h2o + n2m2nmasn (w/o peptide linkage) → n-acetyl-d-glucosamine + reducing glcnac removed form of n2m2nmasn (w/o peptide)  (lysosome)

4. beta-N-acetylhexosaminidase, lysosomal
   3 h2o + reducing glcnac removed form of n2m2nmasn (w/o peptide) → 3 n-acetyl-d-glucosamine + (alpha-d-mannosyl)2-beta-d-mannosyl-n-acetylglucosamine  (lysosome)
   Genes: LOC100756663 or LOC100756951 or LOC100766960 or Hexa or Hexd

5. alpha-mannosidase, lysosomal
   2 h2o + (alpha-d-mannosyl)2-beta-d-mannosyl-n-acetylglucosamine → 2 d-mannose + beta-1,4-mannose-n-acetylglucosamine  (lysosome)
   Genes: Man2b1 or Man2b2

6. beta-mannosidase, lysosomal
   h2o + beta-1,4-mannose-n-acetylglucosamine → n-acetyl-d-glucosamine + d-mannose  (lysosome)
   Genes: Manba or LOC103159932

7. glycosylasparaginase, lysosomal
   h2o + de-fuc form of pa6 → de-fuc form of pa6 (w/o peptide linkage) + protein-linked asparagine residue (n-glycosylation site)  (lysosome)
   Genes: Aga

8. endo-beta-N-acetylglucosaminidase, lysosomal
   h2o + de-fuc form of pa6 (w/o peptide linkage) → n-acetyl-d-glucosamine + de-fuc, reducing glcnac removed form of pa6 (w/o peptide linkage)  (lysosome)

9. sialidase, lysosomal
   2 h2o + de-fuc, reducing glcnac removed form of pa6 (w/o peptide linkage) → de-fuc, reducing glcnac removed, de-sia form of pa6 (w/o peptide linkage) + 2 n-acetylneuraminate  (lysosome)
   Genes: Galns and Glb1 and Neu1 and Ctsa

10. beta-galactosidase, lysosomal
   2 h2o + de-fuc, reducing glcnac removed, de-sia form of pa6 (w/o peptide linkage) → de-fuc, reducing glcnac removed, de-sia, de-gal form of pa6 (w/o peptide linkage) + 2 d-galactose  (lysosome)
   Genes: (Galns and Glb1 and Ctsa) or (Glb1 and Ctsa)

11. beta-N-acetylhexosaminidase, lysosomal
   2 h2o + de-fuc, reducing glcnac removed, de-sia, de-gal form of pa6 (w/o peptide linkage) → 2 n-acetyl-d-glucosamine + (alpha-d-mannosyl)2-beta-d-mannosyl-n-acetylglucosamine  (lysosome)
   Genes: LOC100756663 or LOC100756951 or LOC100766960 or Hexa or Hexd

12. Mannosyl (Alpha-1,6-)-Glycoprotein Beta-1,6-N-Acetyl-Glucosaminyltransferase
   udp-n-acetyl-d-glucosamine + nmser → udp c9h11n2o12p2 + n2mser  (Golgi apparatus)
   Genes: Mgat5b

13. CMP-N-acetylneuraminate:beta-D-galactosyl-(1->4)-N-acetyl-beta-D-glucosamine alpha-(2->6)-N-acetylneuraminyltransferase
   cmp-n-acetylneuraminate + galactosyl, n-acetylglucosaminyl, fucosyl-polypeptide → cmp c9h12n3o8p + n-acetylneuraminate, galactosyl, n-acetylglucosaminyl, fucosyl-polypeptide  (Golgi apparatus)
   Genes: St6gal1 or St6gal2

14. Dolichyl beta-D-glucosyl phosphate flippase (CHO)
   dolichyl beta-d-glucosyl phosphate [cytosol] → dolichyl beta-d-glucosyl phosphate [endoplasmic reticulum]

15. Dolichyl-beta-D-glucosyl-phosphate dolichylphosphohydrolase (CHO)
   h2o + dolichyl beta-d-glucosyl phosphate → H+ + d-glucose + dolichyl phosphate(2-)  (endoplasmic reticulum)

16. dolichol phosphate flippase (CHO)
   dolichyl phosphate(2-) [endoplasmic reticulum] → dolichyl phosphate(2-) [cytosol]

17. Dolichyl-phosphate D-mannosyltransferase (CHO)
   gdp-d-mannose + dolichyl phosphate(2-) → gdp c10h12n5o11p2 + dolichyl phosphate d-mannose  (cytosol)
   Genes: Dpm3 and Dpm2 and Dpm1

18. dolichol-phosphate mannose flippase (CHO)
   dolichyl phosphate d-mannose [cytosol] → dolichyl phosphate d-mannose [endoplasmic reticulum]

19. UDPglucose:dolichyl-phosphate beta-D-glucosyltransferase (CHO), EC 2.4.1.117
   dolichyl phosphate(2-) + udpglucose → udp c9h11n2o12p2 + dolichyl beta-d-glucosyl phosphate  (cytosol)
   Genes: Alg5

20. decaprenyl-diphosphate synthase, EC 2.5.1.91
   7 isopentenyl diphosphate + farnesyl diphosphate → 7 diphosphate + all trans decaprenyl diphosphate  (cytosol)
   Genes: Pdss1 and Pdss2

21. farnesyltranstransferase (trans,trans,cis-geranylgeranyl diphosphate-generating), EC 2.5.1.-
   isopentenyl diphosphate + farnesyl diphosphate → diphosphate + trans,trans,cis-geranylgeranyl diphosphate  (cytosol)
   Genes: Ggps1

22. (2E, 6E)-Farnesyl Diphosphate Synthase
   diphosphate + trans,trans,cis-geranylgeranyl diphosphate ⇌ dimethylallyl diphosphate + farnesyl diphosphate  (cytosol)
   Genes: Ggps1 or Fdps